AGORA2 Varibaculum cambriense DSM 15806: Cholesterol metabolism
Organism: Varibaculum cambriense DSM 15806
3 reactions and 2 genes.

reaction | equation | compartment | EC | gene rule | PMID
Dimethylallyltranstransferase | Dimethylallyl diphosphate + Isopentenyl diphosphate => Geranyl diphosphate + Diphosphate | cytosol | 2.5.1.1 | g.207318.CDS.632 and g.207318.CDS.632 and (g.207318.CDS.632 or g.207318.CDS.655) and g.207318.CDS.632 | -
Geranyltranstransferase | Geranyl diphosphate + Isopentenyl diphosphate => Farnesyl diphosphate + Diphosphate | cytosol | 2.5.1.10 | (g.207318.CDS.632 and g.207318.CDS.632 and (g.207318.CDS.632 or g.207318.CDS.655) and g.207318.CDS.632) or g.207318.CDS.632 | -
Farnesyltranstransferase | Farnesyl diphosphate + Isopentenyl diphosphate => 2-trans,6-trans,10-trans-geranylgeranyl diphosphate(3-) + Diphosphate | cytosol | 2.5.1.29 | g.207318.CDS.632 or (g.207318.CDS.655 or g.207318.CDS.632) | -

Genes: g.207318.CDS.632, g.207318.CDS.655